Alanine, aspartate and glutamate metabolism in Bifidobacterium breve (strain ACS-071-V-Sch8b)
Subsystem of Path2Models BMID000000141922, a genome-scale metabolic model of Bifidobacterium breve (strain ACS-071-V-Sch8b). It holds 22 reactions and 22 genes.
The model assigns no subsystems; reactions are grouped by the KEGG pathway of their KEGG reaction, so a group may be only a fragment of its pathway. Arrows are two-way because the pipeline did not curate directions.

reaction | equation | compartment | EC | gene rule | PMID
5-phosphoribosylamine:diphosphate phospho-alpha-D-ribosyltransferase (glutamate-amidating) | H2O + L-glutamine zwitterion + 5-phosphoribosyl diphosphate <=> diphosphate(3-) + 5-phosphonato-D-ribosylaminium(1-) + L-glutamate | intracellular | 2.4.2.14 | HMPREF9228_1304 | -
hydrogen-carbonate:L-glutamine amido-ligase (ADP-forming, carbamate-phosphorylating) | H2O + 2 ATP + L-glutamine zwitterion + bicarbonate <=> 2 H(+) + carbamoyl phosphate(2-) + 2 ADP + L-glutamate + phosphate | intracellular | 6.3.5.5 | HMPREF9228_1237 or HMPREF9228_1238 | -
carbamoyl-phosphate:L-aspartate carbamoyltransferase | H(+) + N-carbamoyl-L-aspartate(2-) + phosphate <=> carbamoyl phosphate(2-) + L-aspartate(1-) | intracellular | 2.1.3.2 | HMPREF9228_0892 or HMPREF9228_0893 | -
IMP:L-aspartate ligase (GDP-forming) | H(+) + IMP(2-) + L-aspartate(1-) + GTP <=> 2 H(+) + GDP(2-) + N(6)-(1,2-dicarboxylatoethyl)-AMP(4-) + phosphate | intracellular | 6.3.4.4 | HMPREF9228_0096 | -
N6-(1,2-dicarboxyethyl)AMP AMP-lyase (fumarate-forming) | AMP + fumarate(2-) <=> N(6)-(1,2-dicarboxylatoethyl)-AMP(4-) | intracellular | 4.3.2.2 | HMPREF9228_0494 | -
L-Aspartic acid:oxygen oxidoreductase (deaminating) | H2O + dioxygen + L-aspartate(1-) <=> NH4(+) + hydrogen peroxide + oxaloacetate | intracellular | 1.4.3.15, 1.4.3.16, 1.4.3.2 | HMPREF9228_0654 | -
L-Aspartate ammonia-lyase | NH4(+) + fumarate(2-) <=> L-aspartate(1-) | intracellular | 3.5.1.38, 4.3.1.1 | HMPREF9228_0349 | -
L-Aspartate:2-oxoglutarate aminotransferase | oxaloacetate + L-glutamate <=> 2-oxoglutarate + L-aspartate(1-) | intracellular | 2.6.1.1 | HMPREF9228_0875 or HMPREF9228_0863 | -
L-Alanine:2-oxoglutarate aminotransferase | pyruvate + L-glutamate <=> 2-oxoglutarate + L-alanine zwitterion | intracellular | 2.6.1.2 | HMPREF9228_0863 or HMPREF9228_0875 | -
L-Glutamate:NADP+ oxidoreductase (transaminating) | H(+) + 2-oxoglutarate + L-glutamine zwitterion + NADPH <=> NADP(+) + 2 L-glutamate | intracellular | 1.4.1.13 | HMPREF9228_0924 or HMPREF9228_0926 or HMPREF9228_0013 or HMPREF9228_0875 | -
L-glutamate:NAD+ oxidoreductase (transaminating) | H(+) + NADH(2-) + 2-oxoglutarate + L-glutamine zwitterion <=> NAD(+) + 2 L-glutamate | intracellular | 1.4.1.14 | HMPREF9228_0924 or HMPREF9228_0926 or HMPREF9228_0013 or HMPREF9228_0875 | -
L-Glutamate:NADP+ oxidoreductase (deaminating) | H2O + NADP(+) + L-glutamate <=> H(+) + NH4(+) + 2-oxoglutarate + NADPH | intracellular | 1.4.1.13, 1.4.1.2, 1.4.1.3, 1.4.1.4 | HMPREF9228_0013 or HMPREF9228_0875 or HMPREF9228_0924 or HMPREF9228_0926 | -
L-glutamate:NAD+ oxidoreductase (deaminating) | H2O + NAD(+) + L-glutamate <=> H(+) + NADH(2-) + NH4(+) + 2-oxoglutarate | intracellular | 1.4.1.2, 1.4.1.3, 1.4.1.4 | HMPREF9228_0013 or HMPREF9228_0875 or HMPREF9228_0924 or HMPREF9228_0926 | -
L-Alanine:NAD+ oxidoreductase (deaminating) | H2O + L-alanine zwitterion + NAD(+) <=> H(+) + NADH(2-) + NH4(+) + pyruvate | intracellular | 1.4.1.1 | HMPREF9228_0863 | -
L-Glutamate:ammonia ligase (ADP-forming) | H(+) + L-glutamine zwitterion + ADP + phosphate <=> NH4(+) + ATP + L-glutamate | intracellular | 6.3.1.2 | HMPREF9228_0590 or HMPREF9228_1196 | -
L-glutamine:D-fructose-6-phosphate isomerase (deaminating) | L-glutamine zwitterion + beta-D-fructofuranose 6-phosphate(2-) <=> 2-ammonio-2-deoxy-D-glucopyranose 6-phosphate(1-) + L-glutamate | intracellular | 2.6.1.16 | HMPREF9228_1372 or HMPREF9228_0622 or HMPREF9228_1012 or HMPREF9228_1952 | -
L-Glutamine amidohydrolase | H2O + L-glutamine zwitterion <=> NH4(+) + L-glutamate | intracellular | 1.4.1.13, 1.4.7.1, 3.5.1.2, 3.5.1.38, 4.3.3.6, 6.3.5.4, 6.3.5.5 | HMPREF9228_0590 or HMPREF9228_1196 | -
L-aspartate:L-glutamine amido-ligase (AMP-forming) | H2O + ATP + L-glutamine zwitterion + L-aspartate(1-) <=> H(+) + diphosphate(3-) + AMP + L-asparagine zwitterion + L-glutamate | intracellular | 6.3.5.4 | HMPREF9228_0924 or HMPREF9228_0926 | -
L-Citrulline:L-aspartate ligase (AMP-forming) | H(+) + diphosphate(3-) + AMP + (N(omega)-L-arginino)succinate(1-) <=> L-citrulline zwitterion + ATP + L-aspartate(1-) | intracellular | 6.3.4.5 | HMPREF9228_1177 | -
L-alanine:oxaloacetate aminotransferase | pyruvate + L-aspartate(1-) <=> L-alanine zwitterion + oxaloacetate | intracellular | 2.6.1.12 | HMPREF9228_0863 | -
L-Alanine:glyoxylate aminotransferase | pyruvate + glycine <=> L-alanine zwitterion + glyoxylate | intracellular | 2.6.1.44 | HMPREF9228_0863 | -
2-(Nomega-L-arginino)succinate arginine-lyase (fumarate-forming) | L-argininium(1+) + fumarate(2-) <=> (N(omega)-L-arginino)succinate(1-) | intracellular | 4.3.2.1 | HMPREF9228_1170 | -

Genes: HMPREF9228_1304, HMPREF9228_0494, HMPREF9228_0096, HMPREF9228_1237, HMPREF9228_1238, HMPREF9228_0892, HMPREF9228_0893, HMPREF9228_0654, HMPREF9228_0875, HMPREF9228_0863, HMPREF9228_1177, HMPREF9228_0349, HMPREF9228_1170, HMPREF9228_0924, HMPREF9228_0926, HMPREF9228_0013, HMPREF9228_0590, HMPREF9228_1196, HMPREF9228_1372, HMPREF9228_0622, HMPREF9228_1012, HMPREF9228_1952